One subsystem of Diaphorobacter-nitroreducens (paromita98/RECONSTRUCTION-OF-GENOME-SCALE-METABOLIC-MODEL), a genome-scale metabolic model of Diaphorobacter nitroreducens: 6 reactions and 3 genes.

reaction | equation | compartment | EC | gene rule | PMID
4-Coumarate:CoA ligase (AMP-forming) | ATP + CoA + 4-Coumarate => PPi + H+ + AMP + 4-Coumaroyl-CoA | cytosol | 6.2.1.12 | - | -
Caffeate:CoA ligase (AMP-forming) | ATP + CoA + Caffeate => PPi + H+ + AMP + Caffeoyl-CoA | cytosol | 6.2.1.12 | - | -
Ferulate:CoA ligase (AMP-forming) | ATP + CoA + Ferulate => PPi + H+ + AMP + Feruloyl-CoA | cytosol | 6.2.1.34 | NZ_CP016278_1_2143657_2142227 or NZ_CP016278_1_2519788_2518409 or NZ_CP016278_1_3089015_3087606 | -
Sinapate:CoA ligase (AMP-forming) | ATP + CoA + Sinapate => PPi + H+ + AMP + Sinapoyl-CoA | cytosol | 6.2.1.12 | - | -
trans-Cinnamate:CoA ligase (AMP-forming) | ATP + CoA + (E)-Cinnamate => PPi + H+ + AMP + Cinnamoyl-CoA | cytosol | 6.2.1.12 | - | -
4-coumarate:CoA ligase (AMP-forming) | ATP + CoA + 5-Hydroxyferulate => PPi + AMP + 5-Hydroxyferuloyl-CoA | cytosol | 6.2.1.12 | - | -

Genes: NZ_CP016278_1_2143657_2142227, NZ_CP016278_1_2519788_2518409, NZ_CP016278_1_3089015_3087606

Subsystem: flavonoid biosynthesis